TequiWA (maureencarey/paradigm): Valine, leucine, and isoleucine metabolism
Organism: an organism or community that the file does not name
3 reactions and 2 genes.
The model file names no subsystems; reactions are grouped by the subsystem or pathway that their identifiers have in BiGG, VMH, KEGG or MetaCyc, so a group may be only a fragment of its pathway.

- 3-Carboxy-2-hydroxy-4-methylpentanoate + Nicotinamide adenine dinucleotide → 3-Carboxy-4-methyl-2-oxopentanoate + H+ + Nicotinamide adenine dinucleotide - reduced in the cytosol. 3-isopropylmalate dehydrogenase (EC 1.1.1.85), encoded by BEWA_006980-t26_1-p1.
- 3-Carboxy-4-methyl-2-oxopentanoate + H+ → 4-Methyl-2-oxopentanoate + CO2 in the cytosol. 2-Oxo-4-methyl-3-carboxypentanoate decarboxylation (EC 1.1.1.85), encoded by BEWA_006980-t26_1-p1 (can also be spontaneous).
- 3-Methyl-2-oxobutanoate + H+ + Lipoamide → S-(2-Methylpropanoyl)-dihydrolipoamide + CO2 in the cytosol. 3-Methyl-2-oxobutanoate:lipoamide oxidoreductase(decarboxylating and acceptor-2-methylpropanoylating) (EC 1.2.4.4), encoded by BEWA_041400-t26_1-p1.